One subsystem of SRR9205675.asm1 (Gibbons-Lab/2021_microbiome_course_data), a genome-scale metabolic model of an organism or community that the file does not name: 22 reactions and 23 genes.
The model file names no subsystems; reactions are grouped by the subsystem or pathway that their identifiers have in BiGG, VMH, KEGG or MetaCyc, so a group may be only a fragment of its pathway.

- L-Alanine + (S)-Methylmalonate semialdehyde ⇌ L-3-Amino-isobutanoate + Pyruvate in the cytosol. L 3 aminoisobutyrate transaminase, encoded by k141_119_20.
- 2-Oxobutanoate + H+ + Pyruvate → (S)-2-Aceto-2-hydroxybutanoate + CO2 in the cytosol. 2-aceto-2-hydroxybutanoate synthase (EC 2.2.1.6), encoded by k141_122_25 or k141_13_35 or k141_177_16 or (k141_13_35 and k141_33_15) or (k141_177_16 and k141_33_15).
- (S)-2-Aceto-2-hydroxybutanoate + H+ + Nicotinamide adenine dinucleotide phosphate - reduced ⇌ (R)-2,3-Dihydroxy-3-methylpentanoate + Nicotinamide adenine dinucleotide phosphate in the cytosol. Ketol-acid reductoisomerase (2-Acetolactate) (EC 1.1.1.86), encoded by k141_177_13.
- (R)-2,3-Dihydroxy-3-methylpentanoate → (S)-3-Methyl-2-oxopentanoate + H2O in the cytosol. Dihydroxy-acid dehydratase (2,3-dihydroxy-3-methylpentanoate) (EC 4.2.1.9), encoded by k141_177_17.
- 2-Oxoglutarate + L-Isoleucine ⇌ (S)-3-Methyl-2-oxopentanoate + L-Glutamate in the cytosol. Isoleucine transaminase (EC 2.6.1.42), encoded by k141_71_24.
- 2-Oxoglutarate + L-Leucine ⇌ 4-Methyl-2-oxopentanoate + L-Glutamate in the cytosol. Leucine transaminase (EC 2.6.1.42, 2.6.1.6, 2.6.1.67), encoded by k141_71_24.
- 4-Methyl-2-oxopentanoate + L-Glutamate → 2-Oxoglutarate + L-Leucine in the cytosol. Leucine transaminase (irreversible) (EC 2.6.1.42, 2.6.1.6, 2.6.1.67), encoded by k141_182_11.
- 2-Oxoglutarate + L-Valine ⇌ 3-Methyl-2-oxobutanoate + L-Glutamate in the cytosol. Valine transaminase (EC 2.6.1.42, 2.6.1.6), encoded by k141_104_3 or k141_71_24.
- 3-Methyl-2-oxobutanoate + Acetyl-CoA + H2O → 3-Carboxy-3-hydroxy-4-methylpentanoate + Coenzyme A + H+ in the cytosol. 2-isopropylmalate synthase (EC 2.3.3.13), encoded by k141_13_2 or k141_13_5.
- 2-Isopropylmaleate + H2O ⇌ 3-Carboxy-3-hydroxy-4-methylpentanoate in the cytosol. 2-isopropylmalate hydratase (EC 4.2.1.33), encoded by k141_13_3 or k141_13_4 or (k141_13_3 and k141_13_4).
- 3-Methyl-2-oxobutanoate + L-Alanine ⇌ Pyruvate + L-Valine in the cytosol. Valine-pyruvate aminotransferase (EC 2.6.1.66), encoded by k141_145_87 or k141_89_38.
- H+ + 2 Pyruvate → (S)-2-Acetolactate + CO2 in the cytosol. Acetolactate synthase (EC 2.2.1.6), encoded by k141_122_25 or k141_13_35 or k141_177_16 or (k141_13_35 and k141_33_15) or (k141_177_16 and k141_33_15).
- (R)-2,3-Dihydroxy-3-methylbutanoate + Nicotinamide adenine dinucleotide phosphate ⇌ (S)-2-Acetolactate + H+ + Nicotinamide adenine dinucleotide phosphate - reduced in the cytosol. Ketol-acid reductoisomerase (2,3-dihydroxy-3-methylbutanoate) (EC 1.1.1.383, 1.1.1.86), encoded by k141_177_13.
- (R)-2,3-Dihydroxy-3-methylbutanoate → 3-Methyl-2-oxobutanoate + H2O in the cytosol. Dihydroxy-acid dehydratase (2,3-dihydroxy-3-methylbutanoate) (EC 4.2.1.9), encoded by k141_177_17.
- 2 methylbutyraldehyde + Nicotinamide adenine dinucleotide - reduced ⇌ H+ + Isobutanol + Nicotinamide adenine dinucleotide in the cytosol. IBHH, encoded by k141_145_206.
- 3-Carboxy-2-hydroxy-4-methylpentanoate + Nicotinamide adenine dinucleotide → 3-Carboxy-4-methyl-2-oxopentanoate + H+ + Nicotinamide adenine dinucleotide - reduced in the cytosol. 3-isopropylmalate dehydrogenase (EC 1.1.1.85), encoded by k141_13_6 or k141_177_9.
- 3-Carboxy-4-methyl-2-oxopentanoate + H+ → 4-Methyl-2-oxopentanoate + CO2 in the cytosol. 2-Oxo-4-methyl-3-carboxypentanoate decarboxylation (EC 1.1.1.85), encoded by k141_13_6 or k141_177_9 (can also be spontaneous).
- 3-Carboxy-2-hydroxy-4-methylpentanoate ⇌ 2-Isopropylmaleate + H2O in the cytosol. 3-isopropylmalate dehydratase (EC 4.2.1.33), encoded by k141_13_3 or k141_13_4 or (k141_13_3 and k141_13_4).
- 3-Methylbutanoic acid + ATP + Coenzyme A → AMP + Isovaleryl-CoA + Diphosphate in the cytosol. Isovaleryl CoA synthetase, encoded by k141_108_21.
- Flavin adenine dinucleotide oxidized + 2-methylbutanoyl-CoA → Trans-2-Methylbut-2-enoyl-CoA + Flavin adenine dinucleotide reduced + 4 H+ in the cytosol. MB2CFO, encoded by k141_114_46.
- L-Threonine → 2-Oxobutanoate + Ammonium in the cytosol. L-threonine deaminase (EC 4.3.1.19), encoded by k141_117_14 or k141_177_16 or k141_8_49.
- 2-Oxobutanoate + Hydroxy ethyl Thiamin diphosphate → (S)-2-Aceto-2-hydroxybutanoate + Thiamine diphosphate in the cytosol. Isoleucine biosynthesi step i, encoded by k141_177_16.

Genes: k141_119_20, k141_122_25, k141_13_35, k141_177_16, k141_33_15, k141_177_17, k141_145_206, k141_71_24, k141_13_6, k141_177_9, k141_13_3, k141_13_4, k141_13_2, k141_13_5, k141_108_21, k141_177_13, k141_182_11, k141_114_46, k141_117_14, k141_8_49, k141_104_3, k141_145_87, k141_89_38

Subsystem: Valine, leucine, and isoleucine metabolism